One subsystem of cobraModels (diCenzo-GC/S_meliloti_pSymA_swapping), a genome-scale metabolic model of an organism or community that the file does not name: 16 reactions and 24 genes.
The model file names no subsystems; reactions are grouped by the subsystem or pathway that their identifiers have in BiGG, VMH, KEGG or MetaCyc, so a group may be only a fragment of its pathway.

1. UDPglucose 4-epimerase, EC 5.1.3.2
   UDP-glucose ⇌ UDP-galactose  (cytosol)
   Genes: (Annotated_BL225C.CDS.12333 or smc02252 or Annotated_BL225C.CDS.11360 or smc01324 or smc04145 or smc00430 or Annotated_BL225C.CDS.12932 or Annotated_BL225C.CDS.12740 or Annotated_BL225C.CDS.12656 or smc03963) or ((smc02252 or smc01324 or smc04145 or smc00430 or smc03963) or (Annotated_BL225C.CDS.10655))

2. UDP-D-galactopyranose furanomutase, EC 5.4.99.9
   UDP-galactose ⇌ UDP-D-galacto-1,4-furanose  (cytosol)
   Genes: Annotated_BL225C.CDS.11148

3. ATP:D-tagatose 6-phosphotransferase, EC 2.7.1.101
   ATP + D-Tagatose → ADP + D-Tagatose 6-phosphate  (cytosol)
   Genes: Annotated_BL225C.CDS.12446

4. ATP:D-tagatose-6-phosphate 1-phosphotransferase, EC 2.7.1.11, 2.7.1.144, 2.7.1.56
   ATP + D-Tagatose 6-phosphate → ADP + D-Tagatose 1,6-biphosphate  (cytosol)
   Genes: Annotated_BL225C.CDS.12446

5. D-Tagatose 1,6-bisphosphate triosephosphate lyase, EC 4.1.2.40
   D-Tagatose 1,6-biphosphate ⇌ Glycerone-phosphate + Glyceraldehyde3-phosphate  (cytosol)
   Genes: Annotated_BL225C.CDS.12447

6. 2-Dehydro-3-deoxy-D-galactonate-6-phosphate, EC 4.1.2.21, 4.1.2.55
   2-Dehydro-3-deoxy-D-galactonate 6-phosphate ⇌ Pyruvate + Glyceraldehyde3-phosphate  (cytosol)
   Genes: smc00882 or (smc00882)

7. Galactitol-1-phosphate:NAD oxidoreductase, EC 1.1.1.-, 1.1.1.251
   NAD + Galactitol 1-phosphate ⇌ NADH + H+ + D-Tagatose 6-phosphate  (cytosol)
   Genes: Annotated_BL225C.CDS.12256

8. Stachyose galactohydrolase, EC 3.2.1.22
   H2O + Stachyose ⇌ Galactose + Melitose  (cytosol)
   Genes: Annotated_BL225C.CDS.13380

9. D-Galactose:NADP+ 1-oxidoreductase, EC 1.1.1.120, 1.1.1.359, 1.1.1.360
   NADP + Galactose ⇌ NADPH + H+ + D-Galactono-1,4-lactone  (cytosol)
   Genes: (smc00588 or smc00880) or (smc00588 or smc00880)

10. D-Galactono-1,4-lactone lactonate, EC 3.1.1.25
   H2O + D-Galactono-1,4-lactone ⇌ H+ + D-Galactonate  (cytosol)
   Genes: smc00883 or smc00883

11. D-Galactonate hydro-lyase, EC 4.2.1.6
   D-Galactonate → H2O + 2-Dehydro-3-deoxy-D-galactonate  (cytosol)
   Genes: smc00884 or (smc00884)

12. ATP:2-dehydro-3-deoxy-galactonokinase, EC 2.7.1.178, 2.7.1.58
   ATP + 2-Dehydro-3-deoxy-D-galactonate ⇌ ADP + 2-Dehydro-3-deoxy-D-galactonate 6-phosphate  (cytosol)
   Genes: smc00881 or (smc00881)

13. Melibiose galactohydrolase, EC 3.2.1.22
   H2O + Melibiose ⇌ D-Glucose + Galactose  (cytosol)
   Genes: Annotated_BL225C.CDS.13380

14. Raffinose galactohydrolase, EC 3.2.1.22
   H2O + Melitose ⇌ Sucrose + Galactose  (cytosol)
   Genes: Annotated_BL225C.CDS.13380

15. rxn03838, EC 3.2.1.22
   H2O + Manninotriose → Galactose + Melibiose  (cytosol)
   Genes: Annotated_BL225C.CDS.13380 or Annotated_BL225C.CDS.13385

16. Glucosamine-6-phosphate isomerse, EC 5.3.1.-
   H2O + D-Galactosamine 6-phosphate → NH3 + D-Tagatose 6-phosphate  (cytosol)
   Genes: Annotated_BL225C.CDS.12666

Genes: Annotated_BL225C.CDS.12333, smc02252, Annotated_BL225C.CDS.11360, smc01324, smc04145, smc00430, Annotated_BL225C.CDS.12932, Annotated_BL225C.CDS.12740, Annotated_BL225C.CDS.12656, smc03963, Annotated_BL225C.CDS.10655, Annotated_BL225C.CDS.11148, smc00882, Annotated_BL225C.CDS.12447, smc00588, smc00880, Annotated_BL225C.CDS.13380, Annotated_BL225C.CDS.12446, smc00884, smc00883, smc00881, Annotated_BL225C.CDS.13385, Annotated_BL225C.CDS.12256, Annotated_BL225C.CDS.12666

Subsystem: Galactose metabolism